# Cardiolipin Biosynthesis CL(10:0/i-17:0/18:0/i-19:0) (SMP0181903, PW183595)

Organism: Homo sapiens
Category: Metabolite Pathway / Metabolic

## Description
Cardiolipin (CL) is an important component of the inner mitochondrial membrane where it constitutes about 20% of the total lipid composition. It is essential for the optimal function of numerous enzymes that are involved in mitochondrial energy metabolism (Wikipedia). Cardiolipin biosynthesis occurs mainly in the mitochondria, but there also exists an alternative synthesis route for CDP-diacylglycerol that takes place in the endoplasmic reticulum. This second route may supplement this pathway. All membrane-localized enzymes are coloured dark green in the image. First, dihydroxyacetone phosphate (or glycerone phosphate) from glycolysis is used by the cytosolic enzyme glycerol-3-phosphate dehydrogenase [NAD(+)] to synthesize sn-glycerol 3-phosphate. Second, the mitochondrial outer membrane enzyme glycerol-3-phosphate acyltransferase esterifies an acyl-group to the sn-1 position of sn-glycerol 3-phosphate to form 1-acyl-sn-glycerol 3-phosphate (lysophosphatidic acid or LPA). Third, the enzyme 1-acyl-sn-glycerol-3-phosphate acyltransferase converts LPA into phosphatidic acid (PA or 1,2-diacyl-sn-glycerol 3-phosphate) by esterifying an acyl-group to the sn-2 position of the glycerol backbone. PA is then transferred to the inner mitochondrial membrane to continue cardiolipin synthesis. Fourth, magnesium-dependent phosphatidate cytidylyltransferase catalyzes the conversion of PA into CDP-diacylglycerol. Fifth, CDP-diacylglycerol--glycerol-3-phosphate 3-phosphatidyltransferase synthesizes phosphatidylglycerophosphate (PGP). Sixth, phosphatidylglycerophosphatase and protein-tyrosine phosphatase dephosphorylates PGP to form phosphatidylglycerol (PG). Last, cardiolipin synthase catalyzes the synthesis of cardiolipin by transferring a phosphatidyl group from a second CDP-diacylglycerol to PG. It requires a divalent metal cation cofactor.

## References
PMID 16678169, PMID 21173190, PMID 22409430, PMID 18238778, PMID 24549054, PMID 7772607, PMID 14702039, PMID 17974005